Nucleotide metabolism - Mycobacterium intracellulare subsp. chimaera
KEGG pathway mchi01232
Organism: Mycobacterium intracellulare subsp. chimaera (Prokaryotes > Bacteria > Actinomycetota > Mycobacterium)
Genes are placed on KEGG's reference pathway by orthology. The organism may not use every step.
Class: Pathway map

[Deoxyribonucleotide biosynthesis, ADP/GDP/CDP/UDP => dATP/dGTP/dCTP/dUTP (module M00053, complete in this genome)]
1) ADP => dADP. dADP + Thioredoxin disulfide + H2O <=> Thioredoxin + ADP (R02017, EC 1.17.4.1). Catalysed by ribonucleoside-diphosphate reductase alpha chain: AN480_19780; ribonucleoside-diphosphate reductase beta chain: AN480_04045, AN480_19750, AN480_23945, AN480_25225.
2) dADP <=> dATP. ATP + dADP <=> ADP + dATP (R01137, EC 2.7.4.6). Catalysed by nucleoside-diphosphate kinase: AN480_08800.
3) New starting compound: GDP => dGDP. dGDP + Thioredoxin disulfide + H2O <=> GDP + Thioredoxin (R02019, EC 1.17.4.1). Catalysed by ribonucleoside-diphosphate reductase alpha chain: AN480_19780; ribonucleoside-diphosphate reductase beta chain: AN480_04045, AN480_19750, AN480_23945, AN480_25225.
4) dGDP <=> dGTP. ATP + dGDP <=> ADP + dGTP (R01857, EC 2.7.4.6). Catalysed by nucleoside-diphosphate kinase: AN480_08800.
5) New starting compound: CDP => dCDP. dCDP + Thioredoxin disulfide + H2O <=> Thioredoxin + CDP (R02024, EC 1.17.4.1). Catalysed by ribonucleoside-diphosphate reductase alpha chain: AN480_19780; ribonucleoside-diphosphate reductase beta chain: AN480_04045, AN480_19750, AN480_23945, AN480_25225.
6) dCDP <=> dCTP. ATP + dCDP <=> ADP + dCTP (R02326, EC 2.7.4.6). Catalysed by nucleoside-diphosphate kinase: AN480_08800.
7) New starting compound: UDP <=> dUDP. dUDP + Thioredoxin disulfide + H2O <=> Thioredoxin + UDP (R02018, EC 1.17.4.1). Catalysed by ribonucleoside-diphosphate reductase alpha chain: AN480_19780; ribonucleoside-diphosphate reductase beta chain: AN480_04045, AN480_19750, AN480_23945, AN480_25225.
8) dUDP <=> dUTP. ATP + dUDP <=> ADP + dUTP (R02331, EC 2.7.4.6). Catalysed by nucleoside-diphosphate kinase: AN480_08800.

[Pyrimidine deoxyribonucleotide biosynthesis, UDP => dTTP (module M00938, complete in this genome)]
1) UDP <=> dUDP. Reaction R02018 (AN480_19780, AN480_04045, AN480_19750, AN480_23945, AN480_25225), as in step 7 of module M00053.
2) dUDP <=> dUTP. Reaction R02331 (AN480_08800), as in step 8 of module M00053.
3) dUTP => dUMP. dUTP + H2O <=> dUMP + Diphosphate (R02100, EC 3.6.1.23). Catalysed by dUTP diphosphatase: AN480_18130.
4) dUMP => dTMP. dUMP + 5,10-Methylenetetrahydrofolate <=> Dihydrofolate + dTMP (R02101, EC 2.1.1.45). Catalysed by thymidylate synthase: AN480_18425. Alternatively: 5,10-Methylenetetrahydrofolate + dUMP + NADPH + H+ <=> Tetrahydrofolate + dTMP + NADP+ (R06613, EC 2.1.1.148). Catalysed by thymidylate synthase (FAD): thyX (AN480_18405).
5) dTMP => dTDP. ATP + dTMP <=> ADP + dTDP (R02094, EC 2.7.4.9). Catalysed by dTMP kinase: AN480_21375.
6) dTDP <=> dTTP. ATP + dTDP <=> ADP + dTTP (R02093, EC 2.7.4.6). Catalysed by nucleoside-diphosphate kinase: AN480_08800.

[Guanine ribonucleotide biosynthesis, IMP => GDP,GTP (module M00050, complete in this genome)]
1) IMP => Xanthosine 5'-phosphate. IMP + NAD+ + H2O <=> Xanthosine 5'-phosphate + NADH + H+ (R01130, EC 1.1.1.205). Catalysed by IMP dehydrogenase: AN480_22175, AN480_22180.
2) Xanthosine 5'-phosphate => GMP. ATP + Xanthosine 5'-phosphate + Ammonia <=> AMP + Diphosphate + GMP (R01230, EC 6.3.5.2). Catalysed by GMP synthase (glutamine-hydrolysing): AN480_22140. Alternatively: ATP + Xanthosine 5'-phosphate + L-Glutamine + H2O <=> AMP + Diphosphate + GMP + L-Glutamate (R01231, EC 6.3.5.2). Catalysed by GMP synthase (glutamine-hydrolysing): AN480_22140.
3) GMP <=> GDP. ATP + GMP <=> ADP + GDP (R00332, EC 2.7.4.8). Catalysed by guanylate kinase: AN480_16955.
4) GDP <=> GTP. ATP + GDP <=> ADP + GTP (R00330, EC 2.7.4.6). Catalysed by nucleoside-diphosphate kinase: AN480_08800.

[Pyrimidine ribonucleotide biosynthesis, UMP => UDP/UTP,CDP/CTP (module M00052, complete in this genome)]
1) UMP <=> UDP. ATP + UMP <=> ADP + UDP (R00158, EC 2.7.4.22). Catalysed by uridylate kinase: AN480_18840.
2) UDP <=> UTP. ATP + UDP <=> ADP + UTP (R00156, EC 2.7.4.6). Catalysed by nucleoside-diphosphate kinase: AN480_08800.
3) UTP => CTP. ATP + UTP + Ammonia <=> ADP + Orthophosphate + CTP (R00571, EC 6.3.4.2). Catalysed by CTP synthase: AN480_15230. Alternatively: ATP + UTP + L-Glutamine + H2O <=> ADP + Orthophosphate + CTP + L-Glutamate (R00573, EC 6.3.4.2). Catalysed by CTP synthase: AN480_15230.
4) CTP <=> CDP. ATP + CDP <=> ADP + CTP (R00570, EC 2.7.4.6). Catalysed by nucleoside-diphosphate kinase: AN480_08800.

[Adenine ribonucleotide biosynthesis, IMP => ADP,ATP (module M00049, complete in this genome)]
1) IMP => N6-(1,2-Dicarboxyethyl)-AMP. GTP + IMP + L-Aspartate <=> GDP + Orthophosphate + N6-(1,2-Dicarboxyethyl)-AMP (R01135, EC 6.3.4.4). Catalysed by adenylosuccinate synthase: AN480_24390.
2) N6-(1,2-Dicarboxyethyl)-AMP => AMP. N6-(1,2-Dicarboxyethyl)-AMP <=> Fumarate + AMP (R01083, EC 4.3.2.2). Catalysed by adenylosuccinate lyase: AN480_03075.
3) AMP <=> ADP. ATP + AMP <=> 2 ADP (R00127, EC 2.7.4.3). Catalysed by adenylate kinase: AN480_22545.
4) ADP <=> ATP. ATP + NDP <=> ADP + Nucleoside triphosphate (R00331, EC 2.7.4.6). Catalysed by nucleoside-diphosphate kinase: AN480_08800.

[Further reactions]
- Adenosine => Inosine. Adenosine + H2O <=> Inosine + Ammonia (R01560, EC 3.5.4.4). Catalysed by adenosine deaminase: AN480_21830; purine-nucleoside/S-methyl-5'-thioadenosine phosphorylase / adenosine deaminase: AN480_11815.
- Inosine <=> Hypoxanthine. Inosine + Orthophosphate <=> Hypoxanthine + alpha-D-Ribose 1-phosphate (R01863, EC 2.4.2.1). Catalysed by purine-nucleoside phosphorylase: AN480_21780; purine-nucleoside/S-methyl-5'-thioadenosine phosphorylase / adenosine deaminase: AN480_11815.
- Guanosine <=> Guanine. Guanosine + Orthophosphate <=> Guanine + alpha-D-Ribose 1-phosphate (R02147, EC 2.4.2.1). Catalysed by purine-nucleoside phosphorylase: AN480_21780; purine-nucleoside/S-methyl-5'-thioadenosine phosphorylase / adenosine deaminase: AN480_11815.
- Adenine <=> AMP. AMP + Diphosphate <=> Adenine + 5-Phospho-alpha-D-ribose 1-diphosphate (R00190, EC 2.4.2.7). Catalysed by adenine phosphoribosyltransferase: AN480_17520.
- Hypoxanthine => IMP. IMP + Diphosphate <=> Hypoxanthine + 5-Phospho-alpha-D-ribose 1-diphosphate (R01132, EC 2.4.2.8). Catalysed by hypoxanthine phosphoribosyltransferase: AN480_02225.
- GMP => IMP. IMP + Ammonia + NADP+ <=> GMP + NADPH + H+ (R01134, EC 1.7.1.7). Catalysed by GMP reductase: AN480_14205.
- dGTP => Deoxyguanosine. dGTP + H2O <=> Deoxyguanosine + Triphosphate (R01856, EC 3.1.5.1). Catalysed by dGTPase: AN480_10345.
- Deoxyguanosine <=> Guanine. Deoxyguanosine + Orthophosphate <=> Guanine + 2-Deoxy-D-ribose 1-phosphate (R01969, EC 2.4.2.1). Catalysed by purine-nucleoside phosphorylase: AN480_21780.
- Guanine => GMP. GMP + Diphosphate <=> Guanine + 5-Phospho-alpha-D-ribose 1-diphosphate (R01229, EC 2.4.2.8). Catalysed by hypoxanthine phosphoribosyltransferase: AN480_02225.
- dGMP <=> dGDP. ATP + dGMP <=> ADP + dGDP (R02090, EC 2.7.4.8). Catalysed by guanylate kinase: AN480_16955.
- Cytosine => Uracil. Cytosine + H2O <=> Uracil + Ammonia (R00974, EC 3.5.4.1). Catalysed by cytosine/creatinine deaminase: AN480_11255.
- Uracil => UMP. UMP + Diphosphate <=> Uracil + 5-Phospho-alpha-D-ribose 1-diphosphate (R00966, EC 2.4.2.9). Catalysed by uracil phosphoribosyltransferase: AN480_21790; pyrimidine operon attenuation protein / uracil phosphoribosyltransferase: AN480_17000.
- CMP <=> CDP. ATP + CMP <=> ADP + CDP (R00512, EC 2.7.4.25). Catalysed by CMP/dCMP kinase: AN480_15190.
- Cytidine => Uridine. Cytidine + H2O <=> Uridine + Ammonia (R01878, EC 3.5.4.5). Catalysed by cytidine deaminase: AN480_21840.
- dUMP => dUDP. ATP + dUMP <=> ADP + dUDP (R02098, EC 2.7.4.9). Catalysed by dTMP kinase: AN480_21375.
- dCMP <=> dCDP. ATP + dCMP <=> ADP + dCDP (R01665, EC 2.7.4.25). Catalysed by CMP/dCMP kinase: AN480_15190.
- Deoxycytidine => Deoxyuridine. Deoxycytidine + H2O <=> Deoxyuridine + Ammonia (R02485, EC 3.5.4.5). Catalysed by cytidine deaminase: AN480_21840.
- dCTP => dUTP. dCTP + H2O <=> dUTP + Ammonia (R02325, EC 3.5.4.13). Catalysed by dCTP deaminase: AN480_24625.
- dTTP => dTMP. dTTP + H2O <=> dTMP + Diphosphate (R11323, EC 3.6.1.9, 3.6.1.-). Catalysed by nucleoside triphosphate diphosphatase: AN480_06400; nucleoside triphosphate pyrophosphatase: AN480_21620.
- Inosine => Hypoxanthine. Inosine + H2O <=> Hypoxanthine + D-Ribose (R01770, EC 3.2.2.1). Catalysed by purine nucleosidase: AN480_22060.
- Adenosine <=> AMP. ATP + Adenosine <=> ADP + AMP (R00185, EC 2.7.1.20). Catalysed by adenosine kinase: AN480_11570.
- Adenosine => Adenine. Adenosine + H2O <=> Adenine + D-Ribose (R01245, EC 3.2.2.1). Catalysed by purine nucleosidase: AN480_22060.
- Adenosine <=> Adenine. Adenosine + Orthophosphate <=> Adenine + alpha-D-Ribose 1-phosphate (R01561, EC 2.4.2.1). Catalysed by purine-nucleoside phosphorylase: AN480_21780; purine-nucleoside/S-methyl-5'-thioadenosine phosphorylase / adenosine deaminase: AN480_11815.
- Xanthine => Xanthosine 5'-phosphate. Xanthosine 5'-phosphate + Diphosphate <=> Xanthine + 5-Phospho-alpha-D-ribose 1-diphosphate (R02142, EC 2.4.2.8). Catalysed by hypoxanthine phosphoribosyltransferase: AN480_02225.
- Xanthosine => Xanthine. Xanthosine + H2O <=> Xanthine + D-Ribose (R02143, EC 3.2.2.1). Catalysed by purine nucleosidase: AN480_22060.
- Xanthosine <=> Xanthine. Xanthosine + Orthophosphate <=> Xanthine + alpha-D-Ribose 1-phosphate (R02297, EC 2.4.2.1). Catalysed by purine-nucleoside phosphorylase: AN480_21780.
- ATP => AMP. ATP + H2O <=> AMP + Diphosphate (R00087, EC 3.6.1.9). Catalysed by nucleoside triphosphate diphosphatase: AN480_06400.
- GTP => GMP. GTP + H2O <=> GMP + Diphosphate (R00426, EC 3.6.1.9). Catalysed by nucleoside triphosphate diphosphatase: AN480_06400.
- UTP => UMP. UTP + H2O <=> UMP + Diphosphate (R00662, EC 3.6.1.9, 3.6.1.-). Catalysed by nucleoside triphosphate diphosphatase: AN480_06400; nucleoside triphosphate pyrophosphatase: AN480_21620.
- CTP => CMP. CTP + H2O <=> CMP + Diphosphate (R00515, EC 3.6.1.9, 3.6.1.-). Catalysed by nucleoside triphosphate diphosphatase: AN480_06400; nucleoside triphosphate pyrophosphatase: AN480_21620.
- Guanosine => Guanine. Guanosine + H2O <=> Guanine + D-Ribose (R01677, EC 3.2.2.1). Catalysed by purine nucleosidase: AN480_22060.
- XTP => Xanthosine 5'-phosphate. XTP + H2O <=> Xanthosine 5'-phosphate + Diphosphate (R02720, EC 3.6.1.66). Catalysed by XTP/dITP diphosphohydrolase: AN480_07995.
- dIDP <=> dITP. ATP + dIDP <=> ADP + dITP (R03530, EC 2.7.4.6). Catalysed by nucleoside-diphosphate kinase: AN480_08800.
- dITP => 2'-Deoxyinosine 5'-phosphate. dITP + H2O <=> 2'-Deoxyinosine 5'-phosphate + Diphosphate (R03531, EC 3.6.1.66). Catalysed by XTP/dITP diphosphohydrolase: AN480_07995.
- Deoxyinosine <=> Hypoxanthine. Deoxyinosine + Orthophosphate <=> Hypoxanthine + 2-Deoxy-D-ribose 1-phosphate (R02748, EC 2.4.2.1). Catalysed by purine-nucleoside phosphorylase: AN480_21780.
- IDP <=> ITP. ATP + IDP <=> ADP + ITP (R00722, EC 2.7.4.6). Catalysed by nucleoside-diphosphate kinase: AN480_08800.
- dAMP <=> dADP. ATP + dAMP <=> ADP + dADP (R01547, EC 2.7.4.3). Catalysed by adenylate kinase: AN480_22545.
- Deoxyadenosine => Deoxyinosine. Deoxyadenosine + H2O <=> Deoxyinosine + Ammonia (R02556, EC 3.5.4.4). Catalysed by adenosine deaminase: AN480_21830.
- Deoxyadenosine <=> Adenine. Deoxyadenosine + Orthophosphate <=> Adenine + 2-Deoxy-D-ribose 1-phosphate (R02557, EC 2.4.2.1). Catalysed by purine-nucleoside phosphorylase: AN480_21780.

[Modules complete in this genome]
- Adenine ribonucleotide biosynthesis, IMP => ADP,ATP (M00049)
- Guanine ribonucleotide biosynthesis, IMP => GDP,GTP (M00050)
- Pyrimidine ribonucleotide biosynthesis, UMP => UDP/UTP,CDP/CTP (M00052)
- Deoxyribonucleotide biosynthesis, ADP/GDP/CDP/UDP => dATP/dGTP/dCTP/dUTP (M00053)
- Pyrimidine deoxyribonucleotide biosynthesis, UDP => dTTP (M00938)
